Anthocyanin biosynthesis in Lactobacillus acidophilus
Subsystem of Lactobacillus acidophilus strain MN-BM-F01 (Tjmoutinho/Lactobacillus), a genome-scale metabolic model of Lactobacillus acidophilus. It holds 6 reactions and 1 gene.
The model file names no subsystems; reactions are grouped by the subsystem or pathway that their identifiers have in BiGG, VMH, KEGG or MetaCyc, so a group may be only a fragment of its pathway.

reaction | equation | compartment | EC | gene rule | PMID
hydroxycinnamoyl-CoA:anthocyanidin 3,5-diglucoside 5-O-glucoside-6'''-O-hydroxycinnamoyltransferase | 4-Coumaroyl-CoA + Pelargonin ⇌ CoA + Pelargonidin 3-O-beta-D-glucoside 5-O-(6-coumaroyl-beta-D-glucoside) | cytosol | 2.3.1.153 | 1579__SBML_DOT!SBML_DOT__peg_._320 | -
hydroxycinnamoyl-CoA:anthocyanidin 3,5-diglucoside 5-O-glucoside-6'''-O-hydroxycinnamoyltransferase | Caffeoyl-CoA + Cyanin ⇌ CoA + Cyanidin 3-glucoside 5-caffeoylglucoside | cytosol | 2.3.1.153 | 1579__SBML_DOT!SBML_DOT__peg_._320 | -
hydroxycinnamoyl-CoA:anthocyanidin 3,5-diglucoside 5-O-glucoside-6'''-O-hydroxycinnamoyltransferase | Caffeoyl-CoA + Delphin ⇌ CoA + Delphinidin 3-glucoside 5-caffoyl-glucoside | cytosol | 2.3.1.153 | 1579__SBML_DOT!SBML_DOT__peg_._320 | -
hydroxycinnamoyl-CoA:anthocyanidin 3,5-diglucoside 5-O-glucoside-6'''-O-hydroxycinnamoyltransferase | 4-Coumaroyl-CoA + Delphin ⇌ CoA + Delphinidin 3-O-beta-D-glucoside 5-O-(6-coumaroyl-beta-D-glucoside) | cytosol | 2.3.1.153 | 1579__SBML_DOT!SBML_DOT__peg_._320 | -
hydroxycinnamoyl-CoA:anthocyanidin 3,5-diglucoside 5-O-glucoside-6'''-O-hydroxycinnamoyltransferase | Caffeoyl-CoA + Pelargonin ⇌ CoA + Pelargonidin 3-glucoside 5-caffeoylglucoside | cytosol | 2.3.1.153 | 1579__SBML_DOT!SBML_DOT__peg_._320 | -
hydroxycinnamoyl-CoA:anthocyanidin 3,5-diglucoside 5-O-glucoside-6'''-O-hydroxycinnamoyltransferase | 4-Coumaroyl-CoA + Cyanin ⇌ CoA + Cyanidin 3-O-beta-D-glucoside 5-O-(6-coumaroyl-beta-D-glucoside) | cytosol | 2.3.1.153 | 1579__SBML_DOT!SBML_DOT__peg_._320 | -